A KEGG organism pathway
Organism: Candidatus Fluviicola riflensis (Prokaryotes > Bacteria > Bacteroidota > Fluviicola) (part 1 of 2)
Projected from a reference pathway through KEGG orthologs, so not all of it need apply to this organism.

Reaction sequence 1
(1) 5-Phospho-alpha-D-ribose 1-diphosphate <=> 1-(5-Phospho-D-ribosyl)-ATP. 1-(5-Phospho-D-ribosyl)-ATP + Diphosphate <=> ATP + 5-Phospho-alpha-D-ribose 1-diphosphate (R01071, EC 2.4.2.17). Catalysed by ATP phosphoribosyltransferase: CHH17_08165.
(2) 1-(5-Phospho-D-ribosyl)-ATP <=> Phosphoribosyl-AMP. 1-(5-Phospho-D-ribosyl)-ATP + H2O <=> Phosphoribosyl-AMP + Diphosphate (R04035, EC 3.6.1.31). Catalysed by phosphoribosyl-AMP cyclohydrolase / phosphoribosyl-ATP pyrophosphohydrolase: CHH17_08200.
(3) Phosphoribosyl-AMP <=> 5-(5-Phospho-D-ribosylaminoformimino)-1-(5-phosphoribosyl)-imidazole-4-carboxamide. Phosphoribosyl-AMP + H2O <=> 5-(5-Phospho-D-ribosylaminoformimino)-1-(5-phosphoribosyl)-imidazole-4-carboxamide (R04037, EC 3.5.4.19). Catalysed by phosphoribosyl-AMP cyclohydrolase / phosphoribosyl-ATP pyrophosphohydrolase: CHH17_08200.
(4) 5-(5-Phospho-D-ribosylaminoformimino)-1-(5-phosphoribosyl)-imidazole-4-carboxamide <=> N-(5'-Phospho-D-1'-ribulosylformimino)-5-amino-1-(5''-phospho-D-ribosyl)-4-imidazolecarboxamide (R04640, EC 5.3.1.16). Catalysed by phosphoribosylformimino-5-aminoimidazole carboxamide ribotide isomerase: CHH17_08190.
(5) N-(5'-Phospho-D-1'-ribulosylformimino)-5-amino-1-(5''-phospho-D-ribosyl)-4-imidazolecarboxamide <=> D-erythro-1-(Imidazol-4-yl)glycerol 3-phosphate. N-(5'-Phospho-D-1'-ribulosylformimino)-5-amino-1-(5''-phospho-D-ribosyl)-4-imidazolecarboxamide + L-Glutamine <=> D-erythro-1-(Imidazol-4-yl)glycerol 3-phosphate + 1-(5'-Phosphoribosyl)-5-amino-4-imidazolecarboxamide + L-Glutamate (R04558, EC 4.3.2.10). Catalysed by imidazole glycerol-phosphate synthase subunit HisF: CHH17_01930, CHH17_08195; imidazole glycerol-phosphate synthase subunit HisH: hisH (CHH17_01925), hisH (CHH17_08185).
(6) D-erythro-1-(Imidazol-4-yl)glycerol 3-phosphate <=> 3-(Imidazol-4-yl)-2-oxopropyl phosphate. D-erythro-1-(Imidazol-4-yl)glycerol 3-phosphate <=> 3-(Imidazol-4-yl)-2-oxopropyl phosphate + H2O (R03457, EC 4.2.1.19). Catalysed by imidazoleglycerol-phosphate dehydratase / histidinol-phosphatase: CHH17_08180.
(7) 3-(Imidazol-4-yl)-2-oxopropyl phosphate <=> L-Histidinol phosphate. L-Histidinol phosphate + 2-Oxoglutarate <=> 3-(Imidazol-4-yl)-2-oxopropyl phosphate + L-Glutamate (R03243, EC 2.6.1.9). Catalysed by histidinol-phosphate aminotransferase: hisC (CHH17_08175).
(8) L-Histidinol phosphate <=> L-Histidinol. L-Histidinol phosphate + H2O <=> L-Histidinol + Orthophosphate (R03013, EC 3.1.3.15). Catalysed by imidazoleglycerol-phosphate dehydratase / histidinol-phosphatase: CHH17_08180.
(9) L-Histidinol <=> L-Histidinal. L-Histidinol + NAD+ <=> L-Histidinal + NADH + H+ (R03012, EC 1.1.1.23). Catalysed by histidinol dehydrogenase: hisD (CHH17_08170).
(10) L-Histidinal <=> L-Histidine. L-Histidinal + H2O + NAD+ <=> L-Histidine + NADH + H+ (R01163, EC 1.1.1.23). Catalysed by histidinol dehydrogenase: hisD.

Reaction sequence 2
(1) L-Glutamate <=> L-Glutamyl-tRNA(Glu). tRNA(Glu) + L-Glutamate + ATP <=> L-Glutamyl-tRNA(Glu) + Diphosphate + AMP (R05578, EC 6.1.1.17). Catalysed by glutamyl-tRNA synthetase: CHH17_18640.
(2) L-Glutamyl-tRNA(Glu) <=> (S)-4-Amino-5-oxopentanoate. L-Glutamyl-tRNA(Glu) + NADPH + H+ <=> (S)-4-Amino-5-oxopentanoate + tRNA(Glu) + NADP+ (R04109, EC 1.2.1.70). Catalysed by glutamyl-tRNA reductase: hemA (CHH17_17325).
(3) (S)-4-Amino-5-oxopentanoate <=> 5-Aminolevulinate. 5-Aminolevulinate <=> (S)-4-Amino-5-oxopentanoate (R02272, EC 5.4.3.8). Catalysed by glutamate-1-semialdehyde 2,1-aminomutase: CHH17_13935, hemL (CHH17_19245).
(4) 5-Aminolevulinate <=> Porphobilinogen. 2 5-Aminolevulinate <=> Porphobilinogen + 2 H2O (R00036, EC 4.2.1.24). Catalysed by porphobilinogen synthase: CHH17_08150.
(5) Porphobilinogen <=> Hydroxymethylbilane. 4 Porphobilinogen + H2O <=> Hydroxymethylbilane + 4 Ammonia (R00084, EC 2.5.1.61). Catalysed by hydroxymethylbilane synthase: CHH17_17330.
(6) Hydroxymethylbilane <=> Uroporphyrinogen III. Hydroxymethylbilane <=> Uroporphyrinogen III + H2O (R03165, EC 4.2.1.75). Catalysed by uroporphyrinogen-III synthase: CHH17_16815, CHH17_17335.
(7) Uroporphyrinogen III <=> Coproporphyrinogen III. Uroporphyrinogen III <=> Coproporphyrinogen III + 4 CO2 (R03197, EC 4.1.1.37). Catalysed by uroporphyrinogen decarboxylase: hemE (CHH17_11855).
(8) Coproporphyrinogen III <=> Protoporphyrinogen IX. Coproporphyrinogen III + Oxygen <=> Protoporphyrinogen IX + 2 CO2 + 2 H2O (R03220, EC 1.3.3.3). Catalysed by coproporphyrinogen III oxidase: CHH17_05285. Alternatively: Coproporphyrinogen III + 2 S-Adenosyl-L-methionine <=> Protoporphyrinogen IX + 2 CO2 + 2 L-Methionine + 2 5'-Deoxyadenosine (R06895, EC 1.3.98.3). Catalysed by oxygen-independent coproporphyrinogen III oxidase: hemN (CHH17_17145).
(9) Protoporphyrinogen IX => Protoporphyrin. Protoporphyrinogen IX + 3 Acceptor <=> Protoporphyrin + 3 Reduced acceptor (R12605, EC 1.3.99.-). Catalysed by protoporphyrinogen IX oxidase: CHH17_00615.
(10) Protoporphyrin <=> Heme. Protoporphyrin + Fe2+ <=> Heme + 2 H+ (R00310, EC 4.98.1.1). Catalysed by protoporphyrin/coproporphyrin ferrochelatase: CHH17_02595.

Reaction sequence 3
(1) D-Glyceraldehyde 3-phosphate + Pyruvate <=> 1-Deoxy-D-xylulose 5-phosphate. Pyruvate + D-Glyceraldehyde 3-phosphate <=> 1-Deoxy-D-xylulose 5-phosphate + CO2 (R05636, EC 2.2.1.7). Catalysed by 1-deoxy-D-xylulose-5-phosphate synthase: dxs (CHH17_00470).
(2) 1-Deoxy-D-xylulose 5-phosphate <=> 2-C-Methyl-D-erythritol 4-phosphate. 2-C-Methyl-D-erythritol 4-phosphate + NADP+ <=> 1-Deoxy-D-xylulose 5-phosphate + NADPH + H+ (R05688, EC 1.1.1.267). Catalysed by 1-deoxy-D-xylulose-5-phosphate reductoisomerase: CHH17_18910.
(3) 2-C-Methyl-D-erythritol 4-phosphate <=> 4-(Cytidine 5'-diphospho)-2-C-methyl-D-erythritol. 2-C-Methyl-D-erythritol 4-phosphate + CTP <=> 4-(Cytidine 5'-diphospho)-2-C-methyl-D-erythritol + Diphosphate (R05633, EC 2.7.7.60). Catalysed by 2-C-methyl-D-erythritol 4-phosphate cytidylyltransferase: CHH17_19310.
(4) 4-(Cytidine 5'-diphospho)-2-C-methyl-D-erythritol <=> 2-Phospho-4-(cytidine 5'-diphospho)-2-C-methyl-D-erythritol. 4-(Cytidine 5'-diphospho)-2-C-methyl-D-erythritol + ATP <=> 2-Phospho-4-(cytidine 5'-diphospho)-2-C-methyl-D-erythritol + ADP (R05634, EC 2.7.1.148). Catalysed by 4-diphosphocytidyl-2-C-methyl-D-erythritol kinase: CHH17_13200.
(5) 2-Phospho-4-(cytidine 5'-diphospho)-2-C-methyl-D-erythritol <=> 2-C-Methyl-D-erythritol 2,4-cyclodiphosphate. 2-Phospho-4-(cytidine 5'-diphospho)-2-C-methyl-D-erythritol <=> 2-C-Methyl-D-erythritol 2,4-cyclodiphosphate + CMP (R05637, EC 4.6.1.12). Catalysed by 2-C-methyl-D-erythritol 2,4-cyclodiphosphate synthase: CHH17_04105.
(6) 2-C-Methyl-D-erythritol 2,4-cyclodiphosphate <=> 1-Hydroxy-2-methyl-2-butenyl 4-diphosphate. 2-C-Methyl-D-erythritol 2,4-cyclodiphosphate + 2 Reduced ferredoxin <=> 1-Hydroxy-2-methyl-2-butenyl 4-diphosphate + H2O + 2 Oxidized ferredoxin (R08689, EC 1.17.7.1). Catalysed by (E)-4-hydroxy-3-methylbut-2-enyl-diphosphate synthase: ispG (CHH17_18610). Alternatively: 1-Hydroxy-2-methyl-2-butenyl 4-diphosphate + H2O + Oxidized flavodoxin <=> 2-C-Methyl-D-erythritol 2,4-cyclodiphosphate + Reduced flavodoxin (R10859, EC 1.17.7.3). Catalysed by (E)-4-hydroxy-3-methylbut-2-enyl-diphosphate synthase: ispG.
(7) 1-Hydroxy-2-methyl-2-butenyl 4-diphosphate <=> Isopentenyl diphosphate. 1-Hydroxy-2-methyl-2-butenyl 4-diphosphate + 2 Reduced ferredoxin + 2 H+ <=> Isopentenyl diphosphate + 2 Oxidized ferredoxin + H2O (R05884, EC 1.17.7.4). Catalysed by 4-hydroxy-3-methylbut-2-en-1-yl diphosphate reductase: CHH17_07020.
(8) Isopentenyl diphosphate <=> Dimethylallyl diphosphate (R01123, EC 5.3.3.2). Catalysed by isopentenyl-diphosphate Delta-isomerase: CHH17_15390.

Reaction sequence 4
(1) Chorismate <=> Anthranilate. Chorismate + Ammonia <=> Anthranilate + Pyruvate + H2O (R00985, EC 4.1.3.27). Catalysed by anthranilate synthase component I: CHH17_02985; anthranilate synthase component II: CHH17_02980, CHH17_06125. Alternatively: Chorismate + L-Glutamine <=> Anthranilate + Pyruvate + L-Glutamate (R00986, EC 4.1.3.27). Catalysed by anthranilate synthase component I: CHH17_02985; anthranilate synthase component II: CHH17_02980, CHH17_06125.
(2) Anthranilate <=> N-(5-Phospho-D-ribosyl)anthranilate. N-(5-Phospho-D-ribosyl)anthranilate + Diphosphate <=> Anthranilate + 5-Phospho-alpha-D-ribose 1-diphosphate (R01073, EC 2.4.2.18). Catalysed by anthranilate phosphoribosyltransferase: trpD (CHH17_02975).
(3) N-(5-Phospho-D-ribosyl)anthranilate <=> 1-(2-Carboxyphenylamino)-1-deoxy-D-ribulose 5-phosphate (R03509, EC 5.3.1.24). Catalysed by phosphoribosylanthranilate isomerase: CHH17_02965.
(4) 1-(2-Carboxyphenylamino)-1-deoxy-D-ribulose 5-phosphate <=> Indoleglycerol phosphate. 1-(2-Carboxyphenylamino)-1-deoxy-D-ribulose 5-phosphate <=> Indoleglycerol phosphate + CO2 + H2O (R03508, EC 4.1.1.48). Catalysed by indole-3-glycerol phosphate synthase: CHH17_02970.
(5) Indoleglycerol phosphate <=> L-Tryptophan. L-Serine + Indoleglycerol phosphate <=> L-Tryptophan + D-Glyceraldehyde 3-phosphate + H2O (R02722, EC 4.2.1.20). Catalysed by tryptophan synthase alpha chain: trpA (CHH17_02955); tryptophan synthase beta chain: trpB (CHH17_02960).

Reaction sequence 5 (genes listed for only part of it)
(1) Geranylgeranyl diphosphate <=> Prephytoene diphosphate. 2 Geranylgeranyl diphosphate <=> Diphosphate + Prephytoene diphosphate (R02065, EC 2.5.1.32). Catalysed by 15-cis-phytoene synthase: CHH17_15395.
(2) Prephytoene diphosphate <=> 15-cis-Phytoene. Prephytoene diphosphate <=> Diphosphate + 15-cis-Phytoene (R04218, EC 2.5.1.32). Catalysed by 15-cis-phytoene synthase: CHH17_15395.
(3) 15-cis-Phytoene <=> 15,9'-dicis-Phytofluene. Reaction R09653. No gene is listed for this step.
(4) 15,9'-dicis-Phytofluene <=> 9,15,9'-tricis-zeta-Carotene. Reaction R09654. No gene is listed for this step.
(5) 9,15,9'-tricis-zeta-Carotene <=> 9,9'-dicis-zeta-Carotene. Reaction R09655. No gene is listed for this step.
(6) 9,9'-dicis-zeta-Carotene <=> 7,9,9'-tricis-Neurosporene. Reaction R09656. No gene is listed for this step.
(7) 7,9,9'-tricis-Neurosporene <=> 7,9,7',9'-tetracis-Lycopene. Reaction R09658. No gene is listed for this step.
(8) 7,9,7',9'-tetracis-Lycopene <=> Lycopene. Reaction R07512. No gene is listed for this step.
(9) From the product of step 2: 15-cis-Phytoene <=> all-trans-Phytofluene. 15-cis-Phytoene + Acceptor <=> all-trans-Phytofluene + Reduced acceptor (R09692, EC 1.3.99.28, 1.3.99.29, 1.3.99.31). Catalysed by phytoene desaturase: CHH17_15400.
(10) all-trans-Phytofluene <=> all-trans-zeta-Carotene. all-trans-Phytofluene + Acceptor <=> all-trans-zeta-Carotene + Reduced acceptor (R04787, EC 1.3.99.28, 1.3.99.29, 1.3.99.31). Catalysed by phytoene desaturase: CHH17_15400.
(11) all-trans-zeta-Carotene <=> all-trans-Neurosporene. all-trans-zeta-Carotene + Reduced acceptor + Oxygen <=> all-trans-Neurosporene + 2 H2O + Acceptor (R04798, EC 1.3.99.26, 1.3.99.28, 1.3.99.31). Catalysed by phytoene desaturase: CHH17_15400.
(12) all-trans-Neurosporene <=> Lycopene. all-trans-Neurosporene + Reduced acceptor + Oxygen <=> Lycopene + Acceptor + 2 H2O (R04800, EC 1.3.99.26, 1.3.99.31). Catalysed by phytoene desaturase: CHH17_15400.

Reaction sequence 6
(1) D-Glucose 1-phosphate <=> dTDP-glucose. dTTP + D-Glucose 1-phosphate <=> Diphosphate + dTDP-glucose (R02328, EC 2.7.7.24). Catalysed by glucose-1-phosphate thymidylyltransferase: rfbA (CHH17_14970), CHH17_19135.
(2) dTDP-glucose <=> dTDP-4-oxo-6-deoxy-D-glucose. dTDP-glucose <=> dTDP-4-oxo-6-deoxy-D-glucose + H2O (R06513, EC 4.2.1.46). Catalysed by dTDP-glucose 4,6-dehydratase: CHH17_01440, rfbB (CHH17_01475).
(3) dTDP-4-oxo-6-deoxy-D-glucose <=> dTDP-4-dehydro-beta-L-rhamnose (R06514, EC 5.1.3.13). Catalysed by dTDP-4-dehydrorhamnose 3,5-epimerase: rfbC (CHH17_01395).
(4) dTDP-4-dehydro-beta-L-rhamnose <=> dTDP-L-rhamnose. dTDP-L-rhamnose + NADP+ <=> dTDP-4-dehydro-beta-L-rhamnose + NADPH + H+ (R02777, EC 1.1.1.133). Catalysed by dTDP-4-dehydrorhamnose reductase: CHH17_01705.

Reaction sequence 7
(1) Dimethylallyl diphosphate + Isopentenyl diphosphate <=> Geranyl diphosphate. Dimethylallyl diphosphate + Isopentenyl diphosphate <=> Diphosphate + Geranyl diphosphate (R01658, EC 2.5.1.1). Catalysed by geranylgeranyl diphosphate synthase, type II: CHH17_14975.
(2) Geranyl diphosphate + Isopentenyl diphosphate <=> trans,trans-Farnesyl diphosphate. Geranyl diphosphate + Isopentenyl diphosphate <=> Diphosphate + trans,trans-Farnesyl diphosphate (R02003, EC 2.5.1.10). Catalysed by geranylgeranyl diphosphate synthase, type II: CHH17_14975.
(3) trans,trans-Farnesyl diphosphate + Isopentenyl diphosphate <=> Geranylgeranyl diphosphate. trans,trans-Farnesyl diphosphate + Isopentenyl diphosphate <=> Diphosphate + Geranylgeranyl diphosphate (R02061, EC 2.5.1.29). Catalysed by geranylgeranyl diphosphate synthase, type II: CHH17_14975.

Reaction sequence 8 (genes listed for only part of it)
(1) GTP <=> 2,5-Diamino-6-(5-phospho-D-ribosylamino)pyrimidin-4(3H)-one. GTP + 4 H2O <=> Formate + 2,5-Diamino-6-(5-phospho-D-ribosylamino)pyrimidin-4(3H)-one + 2 Orthophosphate (R00425, EC 3.5.4.25). Catalysed by 3,4-dihydroxy 2-butanone 4-phosphate synthase / GTP cyclohydrolase II: CHH17_09185.
(2) 2,5-Diamino-6-(5-phospho-D-ribosylamino)pyrimidin-4(3H)-one <=> 5-Amino-6-(5'-phosphoribosylamino)uracil. 2,5-Diamino-6-(5-phospho-D-ribosylamino)pyrimidin-4(3H)-one + H2O <=> 5-Amino-6-(5'-phosphoribosylamino)uracil + Ammonia (R03459, EC 3.5.4.26). Catalysed by diaminohydroxyphosphoribosylaminopyrimidine deaminase / 5-amino-6-(5-phosphoribosylamino)uracil reductase: ribD (CHH17_09395).
(3) 5-Amino-6-(5'-phosphoribosylamino)uracil <=> 5-Amino-6-(5'-phospho-D-ribitylamino)uracil. 5-Amino-6-(5'-phospho-D-ribitylamino)uracil + NADP+ <=> 5-Amino-6-(5'-phosphoribosylamino)uracil + NADPH + H+ (R03458, EC 1.1.1.193). Catalysed by diaminohydroxyphosphoribosylaminopyrimidine deaminase / 5-amino-6-(5-phosphoribosylamino)uracil reductase: ribD.
(4) 5-Amino-6-(5'-phospho-D-ribitylamino)uracil <=> 5-Amino-6-(1-D-ribitylamino)uracil. Reaction R07280. No gene is listed for this step.
(5) New starting compound: D-Ribulose 5-phosphate <=> L-3,4-Dihydroxybutan-2-one 4-phosphate. D-Ribulose 5-phosphate <=> L-3,4-Dihydroxybutan-2-one 4-phosphate + Formate (R07281, EC 4.1.99.12). Catalysed by 3,4-dihydroxy 2-butanone 4-phosphate synthase / GTP cyclohydrolase II: CHH17_09185.
(6) 5-Amino-6-(1-D-ribitylamino)uracil + L-3,4-Dihydroxybutan-2-one 4-phosphate <=> 6,7-Dimethyl-8-(D-ribityl)lumazine. 5-Amino-6-(1-D-ribitylamino)uracil + L-3,4-Dihydroxybutan-2-one 4-phosphate <=> 6,7-Dimethyl-8-(D-ribityl)lumazine + 2 H2O + Orthophosphate (R04457, EC 2.5.1.78). Catalysed by 6,7-dimethyl-8-ribityllumazine synthase: CHH17_10620.
(7) 6,7-Dimethyl-8-(D-ribityl)lumazine <=> Riboflavin. 2 6,7-Dimethyl-8-(D-ribityl)lumazine <=> Riboflavin + 5-Amino-6-(1-D-ribitylamino)uracil (R00066, EC 2.5.1.9). Catalysed by riboflavin synthase: CHH17_19280.
(8) Riboflavin <=> FMN. ATP + Riboflavin <=> ADP + FMN (R00549, EC 2.7.1.26). Catalysed by riboflavin kinase / FMN adenylyltransferase: ribF (CHH17_01605).
(9) FMN <=> FAD. ATP + FMN <=> Diphosphate + FAD (R00161, EC 2.7.7.2). Catalysed by riboflavin kinase / FMN adenylyltransferase: ribF.

Reaction sequence 9 (genes listed for only part of it)
(1) L-Aspartate <=> 4-Phospho-L-aspartate. ATP + L-Aspartate <=> ADP + 4-Phospho-L-aspartate (R00480, EC 2.7.2.4). Catalysed by aspartate kinase: CHH17_15320.
(2) 4-Phospho-L-aspartate <=> L-Aspartate 4-semialdehyde. L-Aspartate 4-semialdehyde + Orthophosphate + NADP+ <=> 4-Phospho-L-aspartate + NADPH + H+ (R02291, EC 1.2.1.11). Catalysed by aspartate-semialdehyde dehydrogenase: CHH17_00340.
(3) L-Aspartate 4-semialdehyde <=> (2S,4S)-4-Hydroxy-2,3,4,5-tetrahydrodipicolinate. L-Aspartate 4-semialdehyde + Pyruvate <=> (2S,4S)-4-Hydroxy-2,3,4,5-tetrahydrodipicolinate + H2O (R10147, EC 4.3.3.7). Catalysed by 4-hydroxy-tetrahydrodipicolinate synthase: CHH17_10980.
(4) (2S,4S)-4-Hydroxy-2,3,4,5-tetrahydrodipicolinate <=> 2,3,4,5-Tetrahydrodipicolinate. 2,3,4,5-Tetrahydrodipicolinate + NAD+ + H2O <=> (2S,4S)-4-Hydroxy-2,3,4,5-tetrahydrodipicolinate + NADH + H+ (R04198, EC 1.17.1.8). Catalysed by 4-hydroxy-tetrahydrodipicolinate reductase: dapB (CHH17_08015), CHH17_13025. Alternatively: 2,3,4,5-Tetrahydrodipicolinate + NADP+ + H2O <=> (2S,4S)-4-Hydroxy-2,3,4,5-tetrahydrodipicolinate + NADPH + H+ (R04199, EC 1.17.1.8). Catalysed by 4-hydroxy-tetrahydrodipicolinate reductase: dapB, CHH17_13025.
(5) 2,3,4,5-Tetrahydrodipicolinate <=> LL-2,6-Diaminoheptanedioate. Reaction R07613. No gene is listed for this step.
(6) LL-2,6-Diaminoheptanedioate <=> meso-2,6-Diaminoheptanedioate (R02735, EC 5.1.1.7). Catalysed by diaminopimelate epimerase: CHH17_08630.
(7) meso-2,6-Diaminoheptanedioate <=> L-Lysine. meso-2,6-Diaminoheptanedioate <=> L-Lysine + CO2 (R00451, EC 4.1.1.20). Catalysed by diaminopimelate decarboxylase: lysA (CHH17_11260).

Reaction sequence 10 (genes listed for only part of it)
(1) Chorismate <=> Isochorismate (R01717, EC 5.4.4.2). Catalysed by isochorismate synthase: CHH17_12030.
(2) Isochorismate <=> 2-Succinyl-5-enolpyruvyl-6-hydroxy-3-cyclohexene-1-carboxylate. Isochorismate + 2-Oxoglutarate <=> 2-Succinyl-5-enolpyruvyl-6-hydroxy-3-cyclohexene-1-carboxylate + CO2 (R08165, EC 2.2.1.9). Catalysed by 2-succinyl-5-enolpyruvyl-6-hydroxy-3-cyclohexene-1-carboxylate synthase: menD (CHH17_12025).
(3) 2-Succinyl-5-enolpyruvyl-6-hydroxy-3-cyclohexene-1-carboxylate <=> (1R,6R)-6-Hydroxy-2-succinylcyclohexa-2,4-diene-1-carboxylate. Reaction R08166. No gene is listed for this step.
(4) (1R,6R)-6-Hydroxy-2-succinylcyclohexa-2,4-diene-1-carboxylate <=> 2-Succinylbenzoate. Reaction R04031. No gene is listed for this step.
(5) 2-Succinylbenzoate <=> 2-Succinylbenzoyl-CoA. ATP + 2-Succinylbenzoate + CoA <=> AMP + Diphosphate + 2-Succinylbenzoyl-CoA (R04030, EC 6.2.1.26). Catalysed by o-succinylbenzoate---CoA ligase: CHH17_09115.
(6) 2-Succinylbenzoyl-CoA <=> 1,4-Dihydroxy-2-naphthoyl-CoA. 2-Succinylbenzoyl-CoA <=> 1,4-Dihydroxy-2-naphthoyl-CoA + H2O (R07263, EC 4.1.3.36). Catalysed by naphthoate synthase: CHH17_06410.
(7) 1,4-Dihydroxy-2-naphthoyl-CoA <=> 1,4-Dihydroxy-2-naphthoate. 1,4-Dihydroxy-2-naphthoyl-CoA + H2O <=> 1,4-Dihydroxy-2-naphthoate + CoA (R07262, EC 3.1.2.28). Catalysed by 1,4-dihydroxy-2-naphthoyl-CoA hydrolase: CHH17_12035.
(8) 1,4-Dihydroxy-2-naphthoate + all-trans-Polyprenyl diphosphate <=> Demethylmenaquinol. all-trans-Polyprenyl diphosphate + 1,4-Dihydroxy-2-naphthoate <=> Demethylmenaquinol + Diphosphate + CO2 (R10757, EC 2.5.1.74). Catalysed by 1,4-dihydroxy-2-naphthoate polyprenyltransferase: menA (CHH17_12465).
(9) Demethylmenaquinol <=> Menaquinol. Demethylmenaquinol + S-Adenosyl-L-methionine <=> Menaquinol + S-Adenosyl-L-homocysteine (R09736, EC 2.1.1.163). Catalysed by demethylmenaquinone methyltransferase / 2-methoxy-6-polyprenyl-1,4-benzoquinol methylase: CHH17_05665.

Reaction sequence 11 (genes listed for only part of it)
(1) Phosphoenolpyruvate + D-Erythrose 4-phosphate <=> 2-Dehydro-3-deoxy-D-arabino-heptonate 7-phosphate. Phosphoenolpyruvate + D-Erythrose 4-phosphate + H2O <=> 2-Dehydro-3-deoxy-D-arabino-heptonate 7-phosphate + Orthophosphate (R01826, EC 2.5.1.54). Catalysed by 3-deoxy-7-phosphoheptulonate synthase: aroF (CHH17_07625).
(2) 2-Dehydro-3-deoxy-D-arabino-heptonate 7-phosphate <=> 3-Dehydroquinate. 2-Dehydro-3-deoxy-D-arabino-heptonate 7-phosphate <=> 3-Dehydroquinate + Orthophosphate (R03083, EC 4.2.3.4). Catalysed by 3-dehydroquinate synthase: aroB (CHH17_05320).
(3) 3-Dehydroquinate <=> 3-Dehydroshikimate. 3-Dehydroquinate <=> 3-Dehydroshikimate + H2O (R03084, EC 4.2.1.10). Catalysed by 3-dehydroquinate dehydratase II: aroQ (CHH17_13530).
(4) 3-Dehydroshikimate <=> Shikimate. Reaction R02413. No gene is listed for this step.
(5) Shikimate <=> Shikimate 3-phosphate. ATP + Shikimate <=> ADP + Shikimate 3-phosphate (R02412, EC 2.7.1.71). Catalysed by shikimate kinase: CHH17_06315.
(6) Shikimate 3-phosphate <=> 5-O-(1-Carboxyvinyl)-3-phosphoshikimate. Phosphoenolpyruvate + Shikimate 3-phosphate <=> Orthophosphate + 5-O-(1-Carboxyvinyl)-3-phosphoshikimate (R03460, EC 2.5.1.19). Catalysed by 3-phosphoshikimate 1-carboxyvinyltransferase: aroA (CHH17_02995).
(7) 5-O-(1-Carboxyvinyl)-3-phosphoshikimate <=> Chorismate. 5-O-(1-Carboxyvinyl)-3-phosphoshikimate <=> Chorismate + Orthophosphate (R01714, EC 4.2.3.5). Catalysed by chorismate synthase: CHH17_10460.

Reaction sequence 12 (genes listed for only part of it)
(1) Acetyl-CoA + Oxaloacetate <=> Citrate. Citrate + CoA <=> Acetyl-CoA + H2O + Oxaloacetate (R00351, EC 2.3.3.1). Catalysed by citrate synthase: CHH17_04985.
(2) Citrate <=> cis-Aconitate. Citrate <=> cis-Aconitate + H2O (R01325, EC 4.2.1.3). Catalysed by aconitate hydratase: CHH17_15500.
(3) cis-Aconitate <=> Isocitrate. Isocitrate <=> cis-Aconitate + H2O (R01900, EC 4.2.1.3). Catalysed by aconitate hydratase: CHH17_15500.
(4) Isocitrate <=> Glyoxylate. Reaction R00479. No gene is listed for this step.
(5) Acetyl-CoA + Glyoxylate => (S)-Malate. Reaction R00472 or R00473 then R10612. No gene is listed for this step.
(6) (S)-Malate <=> Oxaloacetate. (S)-Malate + NAD+ <=> Oxaloacetate + NADH + H+ (R00342, EC 1.1.1.37). Catalysed by malate dehydrogenase: mdh (CHH17_06380).

Reaction sequence 13 (genes listed for only part of it)
(1) L-Valine <=> 3-Methyl-2-oxobutanoic acid. L-Valine + 2-Oxoglutarate <=> 3-Methyl-2-oxobutanoic acid + L-Glutamate (R01214, EC 2.6.1.42). Catalysed by branched-chain amino acid aminotransferase: CHH17_07995, CHH17_08500.
(2) 3-Methyl-2-oxobutanoic acid <=> 2-Dehydropantoate. 5,10-Methylenetetrahydrofolate + 3-Methyl-2-oxobutanoic acid + H2O <=> Tetrahydrofolate + 2-Dehydropantoate (R01226, EC 2.1.2.11). Catalysed by 3-methyl-2-oxobutanoate hydroxymethyltransferase: panB (CHH17_06040).
(3) 2-Dehydropantoate <=> (R)-Pantoate. Reaction R02472. No gene is listed for this step.
(4) New starting compound: L-Aspartate <=> beta-Alanine. L-Aspartate <=> beta-Alanine + CO2 (R00489, EC 4.1.1.11). Catalysed by aspartate 1-decarboxylase: CHH17_15045.
(5) (R)-Pantoate + beta-Alanine <=> Pantothenate. ATP + (R)-Pantoate + beta-Alanine <=> AMP + Diphosphate + Pantothenate (R02473, EC 6.3.2.1). Catalysed by pantoate--beta-alanine ligase: CHH17_15040.

Reaction sequence 14 (genes listed for only part of it)
(1) L-Aspartate <=> 4-Phospho-L-aspartate. Reaction R00480 (CHH17_15320), as in step 1 of reaction sequence 9.
(2) 4-Phospho-L-aspartate <=> L-Aspartate 4-semialdehyde. Reaction R02291 (CHH17_00340), as in step 2 of reaction sequence 9.
(3) L-Aspartate 4-semialdehyde <=> L-Homoserine. L-Homoserine + NAD+ <=> L-Aspartate 4-semialdehyde + NADH + H+ (R01773, EC 1.1.1.3). Catalysed by homoserine dehydrogenase: CHH17_10040. Alternatively: L-Homoserine + NADP+ <=> L-Aspartate 4-semialdehyde + NADPH + H+ (R01775, EC 1.1.1.3). Catalysed by homoserine dehydrogenase: CHH17_10040.
(4) L-Homoserine <=> O-Phospho-L-homoserine. Reaction R01771. No gene is listed for this step.
(5) O-Phospho-L-homoserine <=> L-Threonine. Reaction R01466. No gene is listed for this step.

Reaction sequence 15 (genes listed for only part of it)
(1) Ammonia <=> L-Glutamine. ATP + L-Glutamate + Ammonia <=> ADP + Orthophosphate + L-Glutamine (R00253, EC 6.3.1.2). Catalysed by glutamine synthetase: CHH17_06495.
(2) L-Glutamine <=> Carbamoyl phosphate. 2 ATP + L-Glutamine + HCO3- + H2O <=> 2 ADP + Orthophosphate + L-Glutamate + Carbamoyl phosphate (R00575, EC 6.3.5.5). Catalysed by carbamoyl-phosphate synthase large subunit: CHH17_07360; carbamoyl-phosphate synthase small subunit: CHH17_14085.
(3) Carbamoyl phosphate <=> L-Citrulline. Reaction R01398. No gene is listed for this step.
(4) L-Citrulline <=> N-(L-Arginino)succinate. ATP + L-Citrulline + L-Aspartate <=> AMP + Diphosphate + N-(L-Arginino)succinate (R01954, EC 6.3.4.5). Catalysed by argininosuccinate synthase: argG (CHH17_18510).
(5) N-(L-Arginino)succinate <=> L-Arginine. N-(L-Arginino)succinate <=> Fumarate + L-Arginine (R01086, EC 4.3.2.1). Catalysed by argininosuccinate lyase: CHH17_18540.
(6) L-Arginine <=> CO2 + Ammonia. Reaction R13308. No gene is listed for this step.

Reaction sequence 16
(1) Chorismate <=> Prephenate (R01715, EC 5.4.99.5). Catalysed by chorismate mutase: CHH17_02990, CHH17_03185.
(2) Prephenate <=> Phenylpyruvate. Prephenate <=> Phenylpyruvate + H2O + CO2 (R01373, EC 4.2.1.51). Catalysed by prephenate dehydratase: CHH17_03190.
(3) Phenylpyruvate <=> L-Phenylalanine. L-Phenylalanine + 2-Oxoglutarate <=> Phenylpyruvate + L-Glutamate (R00694, EC 2.6.1.1, 2.6.1.9). Catalysed by aspartate aminotransferase: CHH17_05655, CHH17_07030, CHH17_13440; histidinol-phosphate aminotransferase: hisC.

Reaction sequence 17 (genes listed for only part of it)
(1) Lycopene <=> gamma-Carotene. Reaction R05341. No gene is listed for this step.
(2) gamma-Carotene <=> beta-Carotene. Reaction R03824. No gene is listed for this step.
(3) beta-Carotene <=> beta-Cryptoxanthin. beta-Carotene + 2 Reduced ferredoxin + H+ + Oxygen <=> beta-Cryptoxanthin + 2 Oxidized ferredoxin + H2O (R07558, EC 1.14.15.24). Catalysed by beta-carotene 3-hydroxylase: CHH17_14995.
(4) beta-Cryptoxanthin <=> Zeaxanthin. beta-Cryptoxanthin + 2 Reduced ferredoxin + H+ + Oxygen <=> Zeaxanthin + 2 Oxidized ferredoxin + H2O (R07559, EC 1.14.15.24). Catalysed by beta-carotene 3-hydroxylase: CHH17_14995.

Further reactions
3-Oxo-OPC8-CoA <=> OPC6-CoA. OPC6-CoA + Acetyl-CoA <=> CoA + 3-Oxo-OPC8-CoA (R07891, EC 2.3.1.16). Catalysed by acetyl-CoA acyltransferase: CHH17_03080.
3-Oxo-OPC6-CoA <=> OPC4-CoA. OPC4-CoA + Acetyl-CoA <=> CoA + 3-Oxo-OPC6-CoA (R07895, EC 2.3.1.16). Catalysed by acetyl-CoA acyltransferase: CHH17_03080.
3-Oxo-OPC4-CoA <=> (+)-7-Isojasmonic acid CoA. (+)-7-Isojasmonic acid CoA + Acetyl-CoA <=> CoA + 3-Oxo-OPC4-CoA (R07899, EC 2.3.1.16). Catalysed by acetyl-CoA acyltransferase: CHH17_03080.
Acetyl-CoA <=> Acetoacetyl-CoA. 2 Acetyl-CoA <=> CoA + Acetoacetyl-CoA (R00238, EC 2.3.1.16, 2.3.1.9). Catalysed by acetyl-CoA C-acetyltransferase: CHH17_07525; acetyl-CoA acyltransferase: CHH17_03080.
(S)-3-Hydroxy-3-methylglutaryl-CoA <=> (R)-Mevalonate. (R)-Mevalonate + CoA + 2 NADP+ <=> (S)-3-Hydroxy-3-methylglutaryl-CoA + 2 NADPH + 2 H+ (R02082, EC 1.1.1.34). Catalysed by hydroxymethylglutaryl-CoA reductase (NADPH): CHH17_07855.
(S)-3-Methyl-2-oxopentanoic acid <=> L-Isoleucine. L-Isoleucine + 2-Oxoglutarate <=> (S)-3-Methyl-2-oxopentanoic acid + L-Glutamate (R02199, EC 2.6.1.42). Catalysed by branched-chain amino acid aminotransferase: CHH17_07995, CHH17_08500.
Glycine <=> L-Serine. 5,10-Methylenetetrahydrofolate + Glycine + H2O <=> Tetrahydrofolate + L-Serine (R00945, EC 2.1.2.1). Catalysed by glycine hydroxymethyltransferase: glyA (CHH17_03555).
Glycine <=> Ammonia. Glycine + Tetrahydrofolate + NAD+ <=> 5,10-Methylenetetrahydrofolate + Ammonia + CO2 + NADH + H+ (R01221, EC 1.4.1.27). Catalysed by glycine cleavage system P protein (glycine dehydrogenase): gcvP (CHH17_00515); dihydrolipoyl dehydrogenase: lpdA (CHH17_02600), lpdA (CHH17_05040), CHH17_09695; glycine cleavage system T protein (aminomethyltransferase): gcvT (CHH17_06445); glycine cleavage system H protein: gcvH (CHH17_00640).
2-Methoxy-6-all-trans-polyprenyl-1,4-benzoquinol <=> 5-Methoxy-2-methyl-3-(all-trans-polyprenyl)benzene-1,4-diol. S-Adenosyl-L-methionine + 2-Methoxy-6-all-trans-polyprenyl-1,4-benzoquinol <=> S-Adenosyl-L-homocysteine + 5-Methoxy-2-methyl-3-(all-trans-polyprenyl)benzene-1,4-diol (R09737, EC 2.1.1.201). Catalysed by demethylmenaquinone methyltransferase / 2-methoxy-6-polyprenyl-1,4-benzoquinol methylase: CHH17_05665.
D-Fructose 6-phosphate <=> D-Mannose 6-phosphate. D-Mannose 6-phosphate <=> D-Fructose 6-phosphate (R00772, EC 5.3.1.8). Catalysed by glucose/mannose-6-phosphate isomerase: CHH17_18765.
D-Mannose 6-phosphate <=> D-Mannose 1-phosphate (R01818, EC 5.4.2.8). Catalysed by phosphomannomutase: glmM (CHH17_10615).
D-Mannose 1-phosphate <=> GDP-mannose. GTP + D-Mannose 1-phosphate <=> Diphosphate + GDP-mannose (R00885, EC 2.7.7.13). Catalysed by mannose-1-phosphate guanylyltransferase: CHH17_14860.
Isopenicillin N <=> Penicillin N (R04147, EC 5.1.1.17). Catalysed by isopenicillin-N epimerase: CHH17_06265.
Uroporphyrinogen III <=> Precorrin 2. 2 S-Adenosyl-L-methionine + Uroporphyrinogen III <=> 2 S-Adenosyl-L-homocysteine + Precorrin 2 (R03194, EC 2.1.1.107). Catalysed by uroporphyrin-III C-methyltransferase: cobA (CHH17_07055).
Anthraniloyl-CoA <=> 2-Methylquinolin-4-ol. Anthraniloyl-CoA + 2 Malonyl-CoA <=> 2-Methylquinolin-4-ol + 3 CO2 + 3 CoA (R12049, EC 2.3.1.-). Catalysed by acyl carrier protein: CHH17_00300.
Indoleglycerol phosphate <=> Indole. Indoleglycerol phosphate <=> Indole + D-Glyceraldehyde 3-phosphate (R02340, EC 4.2.1.20). Catalysed by tryptophan synthase alpha chain: trpA; tryptophan synthase beta chain: trpB.
L-Methionine <=> S-Adenosyl-L-methionine. Orthophosphate + Diphosphate + S-Adenosyl-L-methionine <=> ATP + L-Methionine + H2O (R00177, EC 2.5.1.6). Catalysed by S-adenosylmethionine synthetase: CHH17_14785.
ADP-glucose <=> Amylose. ADP-glucose + Amylose <=> ADP + Amylose (R02421, EC 2.4.1.21). Catalysed by starch synthase: CHH17_15035.
alpha-Carotene <=> Zeinoxanthin. alpha-Carotene + 2 Reduced ferredoxin + H+ + Oxygen <=> Zeinoxanthin + 2 Oxidized ferredoxin + H2O (R07530, EC 1.14.15.24). Catalysed by beta-carotene 3-hydroxylase: CHH17_14995.
Canthaxanthin <=> Phoenicoxanthin. Canthaxanthin + 2 Reduced ferredoxin + H+ + Oxygen <=> Phoenicoxanthin + 2 Oxidized ferredoxin + H2O (R07568, EC 1.14.15.24). Catalysed by beta-carotene 3-hydroxylase: CHH17_14995.

Name of this pathway: Biosynthesis of secondary metabolites - Candidatus Fluviicola riflensis
KEGG pathway flu01110
Class: Pathway map
